# Cardiolipin Biosynthesis CL(14:0/i-16:0/a-21:0/i-22:0) (SMP0278091)

Organism: Mus musculus
Category: Metabolite Pathway / Metabolic

## Reactions among these elements
1. Dihydroxyacetone phosphate + NADH => Glycerol 3-phosphate + NAD; catalyst: Glycerol-3-phosphate dehydrogenase [NAD(+)], cytoplasmic (Gpd1)
2. Tetradecanoyl-CoA  + Glycerol 3-phosphate => Coenzyme A + LysoPA(14:0/0:0); catalyst: Glycerol-3-phosphate acyltransferase (Gpam), glycerol-3-phosphate acyltransferase

## Proteins
Glycerol-3-phosphate dehydrogenase [NAD(+)], cytoplasmic (Gpd1, P13707); Glycerol-3-phosphate dehydrogenase [NAD(+)], cytoplasmic (Gpd1, Q5DTS5); 1-Acyl-sn-glycerol-3-phosphate acyltransferase epsilon (Agpat5, Q9D1E8); 1-acyl-sn-glycerol-3-phosphate acyltransferase epsilon (Agpat5, Q8CGN6); Phosphatidate cytidylyltransferase 2 (Cds2, Q99L43); Phosphatidate cytidylyltransferase 2 (Cds2, Q6NSU1); CDP-diacylglycerol--glycerol-3-phosphate 3-phosphatidyltransferase, mitochondrial (Pgs1, Q8BHF7); CDP-diacylglycerol--glycerol-3-phosphate 3-phosphatidyltransferase, mitochondrial (Pgs1, Q8R4R7); Phosphatidylglycerophosphatase and protein-tyrosine phosphatase 1 (Ptpmt1, Q66GT5); Phosphatidylglycerophosphatase and protein-tyrosine phosphatase 1 (Ptpmt1, Q9D622); Glycerol-3-phosphate acyltransferase; Cardiolipin synthase

## Genes in the diagram
Gpam, Crls1

## Metabolites
CDP-DG(a-21:0/i-22:0); Coenzyme A; Cytidine monophosphate; Cytidine triphosphate; Dihydroxyacetone phosphate; Glycerol 3-phosphate; Hydrogen Ion; Isohexadecanoyl-CoA; LysoPA(14:0/0:0); NAD; NADH; PG(16:0/16:0); Phosphate; Pyrophosphate; Tetradecanoyl-CoA ; Water

## Description
Cardiolipin (CL) is an important component of the inner mitochondrial membrane where it constitutes about 20% of the total lipid composition. It is essential for the optimal function of numerous enzymes that are involved in mitochondrial energy metabolism (Wikipedia). Cardiolipin biosynthesis occurs mainly in the mitochondria, but there also exists an alternative synthesis route for CDP-diacylglycerol that takes place in the endoplasmic reticulum. This second route may supplement this pathway. All membrane-localized enzymes are coloured dark green in the image. First, dihydroxyacetone phosphate (or glycerone phosphate) from glycolysis is used by the cytosolic enzyme glycerol-3-phosphate dehydrogenase [NAD(+)] to synthesize sn-glycerol 3-phosphate. Second, the mitochondrial outer membrane enzyme glycerol-3-phosphate acyltransferase esterifies an acyl-group to the sn-1 position of sn-glycerol 3-phosphate to form 1-acyl-sn-glycerol 3-phosphate (lysophosphatidic acid or LPA). Third, the enzyme 1-acyl-sn-glycerol-3-phosphate acyltransferase converts LPA into phosphatidic acid (PA or 1,2-diacyl-sn-glycerol 3-phosphate) by esterifying an acyl-group to the sn-2 position of the glycerol backbone. PA is then transferred to the inner mitochondrial membrane to continue cardiolipin synthesis. Fourth, magnesium-dependent phosphatidate cytidylyltransferase catalyzes the conversion of PA into CDP-diacylglycerol. Fifth, CDP-diacylglycerol--glycerol-3-phosphate 3-phosphatidyltransferase synthesizes phosphatidylglycerophosphate (PGP). Sixth, phosphatidylglycerophosphatase and protein-tyrosine phosphatase dephosphorylates PGP to form phosphatidylglycerol (PG). Last, cardiolipin synthase catalyzes the synthesis of cardiolipin by transferring a phosphatidyl group from a second CDP-diacylglycerol to PG. It requires a divalent metal cation cofactor.

## References
PMID 3027100, PMID 3755721, PMID 3015943, PMID 1721057, PMID 16682971, PMID 16141072